Atrazine degradation in Thermomonospora curvata (strain ATCC 19995 / DSM 43183 / JCM 3096 / NCIMB 10081)
Subsystem of Path2Models BMID000000141513, a genome-scale metabolic model of Thermomonospora curvata (strain ATCC 19995 / DSM 43183 / JCM 3096 / NCIMB 10081). It holds 1 reaction and 12 genes.
The model assigns no subsystems; reactions are grouped by the KEGG pathway of their KEGG reaction, so a group may be only a fragment of its pathway. Arrows are two-way because the pipeline did not curate directions.

reaction | equation | compartment | EC | gene rule | PMID
Urea amidohydrolase | 2 H(+) + urea + H2O <=> CO(2) + 2 NH4(+) | intracellular | 3.5.1.5 | Tcur_2065 or Tcur_2066 or Tcur_2068 or Tcur_3202 or Tcur_3203 or Tcur_3204 or MetaCyc_GHHD_2109_MONOMER or MetaCyc_GHHD_2110_MONOMER or MetaCyc_GHHD_2112_MONOMER or MetaCyc_GHHD_3258_MONOMER or MetaCyc_GHHD_3259_MONOMER or MetaCyc_GHHD_3260_MONOMER | -